Riboflavin metabolism in an organism or community that the file does not name
Subsystem of SRR9221955.asm1 (Gibbons-Lab/2021_microbiome_course_data), a genome-scale metabolic model of an organism or community that the file does not name. It holds 3 reactions and 4 genes.
The model file names no subsystems; reactions are grouped by the subsystem or pathway that their identifiers have in BiGG, VMH, KEGG or MetaCyc, so a group may be only a fragment of its pathway.

1. Acid phosphatase (FMN), EC 3.1.3.102, 3.1.3.2
   FMN C17H19N4O9P + H2O => Phosphate + Riboflavin C17H20N4O6  (cytosol)
   Genes: k79_104_48 or k79_109_70 or k79_27_18

2. GTP cyclohydrolase II
   GTP + 3 H2O => 2 5 Diamino 6 hydroxy 4 5 phosphoribosylamino pyrimidine + Formate + 2 H+ + Diphosphate  (cytosol)

3. Diaminohydroxyphosphoribosylaminopyrimidine deaminase
   2 5 Diamino 6 hydroxy 4 5 phosphoribosylamino pyrimidine + H2O + H+ => 5-Amino-6-(5'-phosphoribosylamino)uracil + Ammonium  (cytosol)
   Genes: k79_17_16

Genes: k79_104_48, k79_109_70, k79_27_18, k79_17_16